beta-Alanine metabolism in Lactococcus garvieae Lg2
Subsystem of KBase model GCF_000269945.1, a genome-scale metabolic model of Lactococcus garvieae Lg2. It holds 3 reactions.
The model file names no subsystems; reactions are grouped by the subsystem or pathway that their identifiers have in BiGG, VMH, KEGG or MetaCyc, so a group may be only a fragment of its pathway.

1. 3-Oxopropanoate:NAD+ oxidoreductase (decarboxylating, CoA-acetylating) (rxn00501_c0), EC 1.2.1.18, 1.2.1.27
   NADH + CO2 + Acetyl-CoA => NAD + CoA + 3-Oxopropanoate  (cytosol)

2. L-Alanine:3-oxopropanoate aminotransferase (rxn00656_c0), EC 2.6.1.18
   L-Alanine + 3-Oxopropanoate => Pyruvate + beta-Alanine  (cytosol)

3. (R)-Pantoate:beta-alanine ligase (AMP-forming) (rxn01791_c0), EC 6.3.2.1
   ATP + beta-Alanine + Pantoate => PPi + AMP + 2 H+ + PAN  (cytosol)